One subsystem of Model_iCZ946 (Fabian11lrg/CobraPy-Model-Photosynthesis), a genome-scale metabolic model of an organism or community that the file does not name: 14 reactions and 14 genes.

1. ATP:D-fructose 6-phosphotransferase, chloroplast, EC 2.7.1.1, 2.7.1.2, 2.7.1.4
   ATP + beta-D-fructose => ADP + beta-D-Fructose 6-phosphate + H+  (chloroplast)
   Genes: maker_Scaffold_625-augustus-gene-0.71 or maker_Scaffold_772-augustus-gene-0.100

2. UTP---glucose-1-phosphate uridylyltransferase, EC 2.7.7.9
   D-Glucose 1-phosphate + H+ + UTP => Diphosphate + UDP-glucose  (cytoplasm)
   Genes: maker_Scaffold_564-augustus-gene-0.104

3. UDP-glucose:D-fructose-6-phosphate 2-alpha-D-glucosyltransferase, EC 2.4.1.14
   beta-D-Fructose 6-phosphate + UDP-glucose => H+ + sucrose-6-phosphate + UDP  (cytoplasm)
   Genes: maker_Scaffold_1648-augustus-gene-0.28

4. beta-fructofuranosidase, EC 3.2.1.26
   H2O + sucrose-6-phosphate => beta-D-fructose + alpha-D-glucose 6 phosphate  (cytoplasm)
   Genes: genemark_Scaffold_1826-abinit-gene-0.6

5. ATP:D-fructose 6-phosphotransferase, EC 2.7.1.1, 2.7.1.2, 2.7.1.4
   ATP + beta-D-fructose => ADP + beta-D-Fructose 6-phosphate + H+  (cytoplasm)
   Genes: maker_Scaffold_625-augustus-gene-0.71 or maker_Scaffold_772-augustus-gene-0.100

6. UDPglucose:D-glucose-6-phosphate 1-alpha-D-glucosyltransferase, EC 2.4.1.15
   alpha-D-glucose 6 phosphate + UDP-glucose => H+ + alpha,alpha'-Trehalose 6-phosphate + UDP  (cytoplasm)
   Genes: maker_Scaffold_76-snap-gene-0.289 or maker_Scaffold_1200-augustus-gene-0.23

7. trehalose-phosphatase, EC 3.1.3.12
   H2O + alpha,alpha'-Trehalose 6-phosphate => Phosphate + Trehalose  (cytoplasm)
   Genes: maker_Scaffold_1236-augustus-gene-0.34 or maker_Scaffold_76-snap-gene-0.289

8. alpha,alpha-trehalase (glc-A), EC 3.2.1.28
   H2O + Trehalose => 2 alpha-D-glucose  (cytoplasm)
   Genes: genemark_Scaffold_166-abinit-gene-0.57 or maker_Scaffold_266-snap-gene-0.209

9. alpha,alpha-trehalase (glc-B), EC 3.2.1.28
   H2O + Trehalose => 2 beta-D-glucose  (cytoplasm)
   Genes: genemark_Scaffold_166-abinit-gene-0.57 or maker_Scaffold_266-snap-gene-0.209

10. sucrose-phosphate phosphatase, EC 3.1.3.24
   H2O + sucrose-6-phosphate => Phosphate + Sucrose  (cytoplasm)
   Genes: maker_Scaffold_318-augustus-gene-0.34

11. sucrose alpha-glucohydrolase, EC 3.2.1.20, 3.2.1.3, 3.2.1.26
   H2O + Sucrose => beta-D-fructose + alpha-D-glucose  (cytoplasm)

12. UDP-glucose 6-dehydrogenase, EC 1.1.1.22
   H2O + 2 NAD+ + UDP-glucose => 3 H+ + 2 NADH + UDP-D-glucuronate  (cytoplasm)
   Genes: maker_Scaffold_431-augustus-gene-0.24

13. UDP-glucuronate decarboxylase, EC 4.1.1.35
   H+ + UDP-D-glucuronate => CO2 + UDP-D-xylose  (cytoplasm)
   Genes: maker_Scaffold_576-augustus-gene-0.91

14. UDP-glucuronate 4-epimerase, EC 5.1.3.6
   UDP-D-glucuronate <=> UDP-D-galacturonate  (cytoplasm)
   Genes: genemark_Scaffold_1261-abinit-gene-0.19

Subsystem: Starch and sucrose metabolism